One subsystem of YH_bin_27_pep (JianfengLiu1/Biohydrogen_GEMs_iMeta), a genome-scale metabolic model of an organism or community that the file does not name: 20 reactions and 12 genes.
The model file names no subsystems; reactions are grouped by the subsystem or pathway that their identifiers have in BiGG, VMH, KEGG or MetaCyc, so a group may be only a fragment of its pathway.

1. Dicitrate Fe(III) binding (spontaneous)
   2 Citrate + Iron (Fe3+) → Fe(III)dicitrate  (extracellular space)
   Genes: none (spontaneous)

2. Hydrogen sulfide oxidation
   Hydrogen sulfide + 2 O2 → 2 H+ + Sulfate  (cytosol)
   Genes: none (spontaneous)

3. Manganese (Mn+2) transport out via proton antiport (periplasm)
   H+ [periplasm] + Manganese [cytosol] → H+ [cytosol] + Manganese [periplasm]
   Genes: YH_bin_27_GM001904

4. Ammonia reversible transport (periplasm)
   Ammonium [periplasm] ⇌ Ammonium [cytosol]
   Genes: none (spontaneous)

5. O2 transport via diffusion (periplasm)
   O2 [periplasm] ⇌ O2 [cytosol]
   Genes: none (spontaneous)

6. Phosphate transport via ABC system (uptake, periplasm), EC 3.6.3.27
   ATP [cytosol] + H2O [cytosol] + Phosphate [periplasm] → ADP [cytosol] + H+ [cytosol] + 2 Phosphate [cytosol]
   Genes: YH_bin_27_GM000434

7. Sulfate transport via ABC system (periplasm), EC 3.6.3.25
   ATP [cytosol] + H2O [cytosol] + Sulfate [periplasm] → ADP [cytosol] + H+ [cytosol] + Phosphate [cytosol] + Sulfate [cytosol]
   Genes: YH_bin_27_GM000280 or (YH_bin_27_GM000280 and YH_bin_27_GM000281) or (YH_bin_27_GM000280 and YH_bin_27_GM000281 and YH_bin_27_GM000282) or (YH_bin_27_GM000279 and YH_bin_27_GM000280 and YH_bin_27_GM000281 and YH_bin_27_GM000282)

8. Thiosulfate transport via ABC system (periplasm), EC 3.6.3.25
   ATP [cytosol] + H2O [cytosol] + Thiosulfate [periplasm] → ADP [cytosol] + H+ [cytosol] + Phosphate [cytosol] + Thiosulfate [cytosol]
   Genes: YH_bin_27_GM000280 or (YH_bin_27_GM000280 and YH_bin_27_GM000281) or (YH_bin_27_GM000280 and YH_bin_27_GM000281 and YH_bin_27_GM000282)

9. Cadmium (Cd+2) transport out via proton antiport (periplasm)
   Cadmium [cytosol] + H+ [periplasm] → Cadmium [periplasm] + H+ [cytosol]
   Genes: YH_bin_27_GM001904

10. Cadmium (+2) transport in via permease (no H+)
   Cadmium [periplasm] → Cadmium [cytosol]

11. Cobalt (Co+2) transport out via proton antiport (periplasm)
   Co2+ [cytosol] + H+ [periplasm] → Co2+ [periplasm] + H+ [cytosol]
   Genes: YH_bin_27_GM001904

12. Cobalt transport in via permease (no H+)
   Co2+ [periplasm] → Co2+ [cytosol]

13. Potassium transport in via proton symport (periplasm)
   H+ [periplasm] + Potassium [periplasm] → H+ [cytosol] + Potassium [cytosol]
   Genes: YH_bin_27_GM000231 or YH_bin_27_GM001618

14. Potassium transport out via proton antiport (periplasm)
   H+ [periplasm] + Potassium [cytosol] → H+ [cytosol] + Potassium [periplasm]
   Genes: YH_bin_27_GM000273

15. Magnesium (Mg+2) transport in/out via proton antiport (periplasm)
   2 H+ [periplasm] + Magnesium [cytosol] → 2 H+ [cytosol] + Magnesium [periplasm]

16. Magnesium (+2) transport in via diffusion
   Magnesium [periplasm] → Magnesium [cytosol]
   Genes: YH_bin_27_GM002029

17. Nickle (Ni+2) transport out via proton antiport (periplasm)
   H+ [periplasm] + Nickel [cytosol] → H+ [cytosol] + Nickel [periplasm]
   Genes: YH_bin_27_GM001904

18. Nickel transport via ABC system (uptake, periplasm), EC 3.6.3.24
   ATP [cytosol] + H2O [cytosol] + Nickel [periplasm] → ADP [cytosol] + H+ [cytosol] + Nickel [cytosol] + Phosphate [cytosol]
   Genes: YH_bin_27_GM001792

19. Zinc (Zn+2) transport out via proton antiport (periplasm)
   H+ [periplasm] + Zinc [cytosol] → H+ [cytosol] + Zinc [periplasm]
   Genes: YH_bin_27_GM001904

20. Zinc (Zn+2) transport via ABC system (periplasm), EC 3.6.3.5
   ATP [cytosol] + H2O [cytosol] + Zinc [periplasm] → ADP [cytosol] + H+ [cytosol] + Phosphate [cytosol] + Zinc [cytosol]
   Genes: YH_bin_27_GM001274

Subsystem: Inorganic Ion Transport and Metabolism